Model Exported from COBRA Toolbox (chan-csu/Reinforcement_Learning_Modeling): Cofactor and Prosthetic Group Biosynthesis (part 2 of 2)
Organism: Escherichia coli str. K-12 substr. MG1655
219 reactions and 179 genes.

105. Uroporphyrinogen decarboxylase (uroporphyrinogen III) (UPPDC1), EC 4.1.1.37
   4 H+ + Uroporphyrinogen III => 4 CO2 + Coproporphyrinogen III  (cytoplasm)
   Genes: hemE [b3997]

106. Coproporphyrinogen oxidase (O2 required) (CPPPGO), EC 1.3.3.3
   Coproporphyrinogen III + 2 H+ + O2 => 2 CO2 + 2 H2O + Protoporphyrinogen IX  (cytoplasm)
   Genes: hemF [b2436]

107. Protoporphyrinogen oxidase (aerobic) (PPPGO), EC 1.3.3.4
   1.5 O2 + Protoporphyrinogen IX => 3 H2O + Protoporphyrin  (cytoplasm)
   Genes: hemG [b3850]

108. Protoporphyrinogen oxidase (anaerobic) (PPPGO3), EC 1.3.3.4
   3 Fumarate + Protoporphyrinogen IX => Protoporphyrin + 3 Succinate  (cytoplasm)
   Genes: hemG [b3850]

109. Oxygen Independent coproporphyrinogen-III oxidase (CPPPGO2), EC 1.3.98.3, 1.3.99.22
   2 S-Adenosyl-L-methionine + Coproporphyrinogen III => 2 5'-Deoxyadenosine + 2 CO2 + 2 L-Methionine + Protoporphyrinogen IX  (cytoplasm)
   Genes: hemN [b3867]

110. O-Phospho-4-hydroxy-L-threonine:2-oxoglutarate aminotransferase (OHPBAT), EC 2.6.1.52
   L-Glutamate + 2-Oxo-3-hydroxy-4-phosphobutanoate <=> 2-Oxoglutarate + O-Phospho-4-hydroxy-L-threonine  (cytoplasm)
   Genes: serC [b0907]

111. 2-succinyl-5-enolpyruvyl-6-hydroxy-3-cyclohexene-1-carboxylate synthase (SEPHCHCS), EC 2.2.1.9
   2-Oxoglutarate + H+ + Isochorismate => 2-succinyl-5-enolpyruvyl-6-hydroxy-3-cyclohexene-1-carboxylate + CO2  (cytoplasm)
   Genes: menD [b2264]

112. 2-succinyl-6-hydroxy-2,4-cyclohexadiene 1-carboxylate synthase (SHCHCS3), EC 4.2.99.20
   2-succinyl-5-enolpyruvyl-6-hydroxy-3-cyclohexene-1-carboxylate => 2-Succinyl-6-hydroxy-2,4-cyclohexadiene-1-carboxylate + Pyruvate  (cytoplasm)
   Genes: menH [b2263]

113. O-succinylbenzoate-CoA synthase (SUCBZS), EC 4.2.1.113
   2-Succinyl-6-hydroxy-2,4-cyclohexadiene-1-carboxylate => H2O + O-Succinylbenzoate  (cytoplasm)
   Genes: menC [b2261]

114. O-succinylbenzoate-CoA ligase (SUCBZL), EC 6.2.1.26
   ATP + CoA + O-Succinylbenzoate => AMP + Diphosphate + O-Succinylbenzoyl-CoA  (cytoplasm)
   Genes: menE [b2260]

115. 1,4-dihydroxy-2-napthoyl-CoA synthase (DHNCOAS)
   H+ + O-Succinylbenzoyl-CoA => 1,4-dihydroxy-2-napthoyl-CoA + H2O  (cytoplasm)
   Genes: menB [b2262]

116. 1,4-dihydroxy-2-napthoyl-CoA thioesterase (DHNCOAT)
   1,4-dihydroxy-2-napthoyl-CoA + H2O => 1,4-Dihydroxy-2-naphthoate + CoA + H+  (cytoplasm)
   Genes: ybgC [b0736]

117. 4-Hydroxy-L-threonine synthase (4HTHRS), EC 4.2.3, 4.2.3.1
   H2O + O-Phospho-4-hydroxy-L-threonine => 4-Hydroxy-L-threonine + Phosphate  (cytoplasm)
   Genes: thrC [b0004]

118. 4-amino-2-methyl-5-phosphomethylpyrimidine synthetase (AMPMS2)
   5-amino-1-(5-phospho-D-ribosyl)imidazole + H2O + NAD+ => 4-Amino-2-methyl-5-phosphomethylpyrimidine + 2 Formate + 3 H+ + NADH  (cytoplasm)
   Genes: thiC [b3994]

119. Phosphomethylpyrimidine kinase (PMPK), EC 2.7.4.7
   4-Amino-2-methyl-5-phosphomethylpyrimidine + ATP => ADP + 2-Methyl-4-amino-5-hydroxymethylpyrimidine diphosphate  (cytoplasm)
   Genes: thiD [b2103]

120. 2-Methyl-4-amino-5-hydroxymethylpyrimidine diphosphatase (2MAHMP)
   2-Methyl-4-amino-5-hydroxymethylpyrimidine diphosphate + H2O => 4-Amino-2-methyl-5-phosphomethylpyrimidine + H+ + Phosphate  (cytoplasm)
   Genes: cof [b0446] or nudJ [b1134]

121. Aspartate 1-decarboxylase (ASP1DC), EC 4.1.1.11, 4.1.1.15
   L-Aspartate + H+ => Beta-Alanine + CO2  (cytoplasm)
   Genes: panD [b0131]

122. Pantothenate synthase (PANTS), EC 6.3.2.1
   Beta-Alanine + ATP + (R)-Pantoate => AMP + H+ + (R)-Pantothenate + Diphosphate  (cytoplasm)
   Genes: panC [b0133]

123. Pantothenate kinase (PNTK), EC 2.7.1.33
   ATP + (R)-Pantothenate => ADP + D-4'-Phosphopantothenate + H+  (cytoplasm)
   Genes: coaA [b3974]

124. Phosphopantothenate-cysteine ligase (PPNCL2), EC 6.3.2.5
   D-4'-Phosphopantothenate + CTP + L-Cysteine => N-((R)-4-Phosphopantothenoyl)-L-cysteine + CMP + H+ + Diphosphate  (cytoplasm)
   Genes: dfp [b3639]

125. Phosphopantothenoylcysteine decarboxylase (PPCDC), EC 4.1.1.36
   N-((R)-4-Phosphopantothenoyl)-L-cysteine + H+ => CO2 + Pantetheine 4'-phosphate  (cytoplasm)
   Genes: dfp [b3639]

126. Pantetheine-phosphate adenylyltransferase (PTPATi), EC 2.7.7.3
   ATP + H+ + Pantetheine 4'-phosphate => Dephospho-CoA + Diphosphate  (cytoplasm)
   Genes: coaD [b3634]

127. Dephospho-CoA kinase (DPCOAK), EC 2.7.1.24
   ATP + Dephospho-CoA => ADP + CoA + H+  (cytoplasm)
   Genes: coaE [b0103]

128. Triphosphoribosyl-dephospho-CoA synthase (TPRDCOAS), EC 2.4.2.52
   ATP + Dephospho-CoA => 2'-(5''-triphosphoribosyl)-3'-dephospho-CoA + Adenine  (cytoplasm)
   Genes: citG [b0613]

129. L-aspartate oxidase (ASPO3)
   L-Aspartate + Ubiquinone-8 => H+ + Iminoaspartate + Ubiquinol-8  (cytoplasm)
   Genes: nadB [b2574]

130. Quinolinate synthase (QULNS), EC 2.5.1.72
   Dihydroxyacetone phosphate + Iminoaspartate => 2 H2O + Phosphate + Quinolinate  (cytoplasm)
   Genes: nadA [b0750]

131. Nicotinate-nucleotide diphosphorylase (carboxylating) (NNDPR), EC 2.4.2.19
   2 H+ + 5-Phospho-alpha-D-ribose 1-diphosphate + Quinolinate => CO2 + Nicotinate D-ribonucleotide + Diphosphate  (cytoplasm)
   Genes: nadC [b0109]

132. Nicotinate-nucleotide dimethylbenzimidazole phosphoribosyltransferase (NNDMBRT), EC 2.4.2.21
   5,6-Dimethylbenzimidazole + Nicotinate D-ribonucleotide => N1-(5-Phospho-alpha-D-ribosyl)-5,6-dimethylbenzimidazole + H+ + Nicotinate  (cytoplasm)
   Genes: cobT [b1991]

133. Alpha-ribazole 5-phosphate phosphatase (RZ5PP), EC 3.1.3.73
   N1-(5-Phospho-alpha-D-ribosyl)-5,6-dimethylbenzimidazole + H2O => Phosphate + N1-(alpha-D-ribosyl)-5,6-dimethylbenzimidazole  (cytoplasm)
   Genes: cobC [b0638]

134. Adenosylcobalamin 5'-phosphate synthase (ADOCBLS), EC 2.7.8.26
   Adenosine-GDP-cobinamide + N1-(alpha-D-ribosyl)-5,6-dimethylbenzimidazole => Adenosylcobalamin + GMP + H+  (cytoplasm)
   Genes: cobS [b1992]

135. Cob(I)alamin adenosyltransferase (CBLAT), EC 2.5.1.17
   ATP + Cob(I)alamin + H+ <=> Adenosylcobalamin + Inorganic triphosphate  (cytoplasm)
   Genes: btuR [b1270]

136. Cobinamide adenyltransferase (CBIAT), EC 2.5.1.17
   ATP + Cobinamide + H+ <=> Adenosyl cobinamide + Inorganic triphosphate  (cytoplasm)
   Genes: btuR [b1270]

137. Adenosyl cobinamide kinase (ADOCBIK), EC 2.7.1.156
   Adenosyl cobinamide + ATP => Adenosyl cobinamide phosphate + ADP + H+  (cytoplasm)
   Genes: cobU [b1993]

138. Adenosyl cobinamide phosphate guanyltransferase (ACBIPGT), EC 2.7.7.62
   Adenosyl cobinamide phosphate + GTP + H+ => Adenosine-GDP-cobinamide + Diphosphate  (cytoplasm)
   Genes: cobU [b1993]

139. Nicotinic acid mononucleotide pyrophosphorylase (NAMNPP), EC 6.3.4.21
   ATP + H2O + Nicotinate + 5-Phospho-alpha-D-ribose 1-diphosphate => ADP + Nicotinate D-ribonucleotide + Phosphate + Diphosphate  (cytoplasm)
   Genes: pncB [b0931]

140. L-aspartate oxidase (ASPO4)
   L-Aspartate + Menaquinone 8 => H+ + Menaquinol 8 + Iminoaspartate  (cytoplasm)
   Genes: nadB [b2574]

141. L-aspartate oxidase (ASPO5), EC 1.5.99
   L-Aspartate + Fumarate => H+ + Iminoaspartate + Succinate  (cytoplasm)
   Genes: nadB [b2574]

142. L-aspartate oxidase (ASPO6), EC 1.4.3.16
   L-Aspartate + O2 => H+ + Hydrogen peroxide + Iminoaspartate  (cytoplasm)
   Genes: nadB [b2574]

143. Biotin sulfoxide reductase (BSORx)
   D-biotin d-sulfoxide + H+ + NADH => Biotin + H2O + NAD+  (cytoplasm)
   Genes: bisC [b3551]

144. Biotin sulfoxide reductase (BSORy), EC 1.-.-.-
   D-biotin d-sulfoxide + H+ + NADPH => Biotin + H2O + NADP+  (cytoplasm)
   Genes: bisC [b3551]

145. Chorismate pyruvate lyase (CHRPL), EC 4.1.3.40
   Chorismate => 4-Hydroxybenzoate + Pyruvate  (cytoplasm)
   Genes: ubiC [b4039]

146. Cyclic pyranopterin monophosphate synthase (CPMPS), EC 4.1.99.18
   GTP + H2O => Cyclic pyranopterin monophosphate + Diphosphate  (cytoplasm)
   Genes: moaA [b0781] and moaC [b0783]

147. 3,4-Dihydroxy-2-butanone-4-phosphate synthase (DB4PS), EC 4.1.99.12
   D-Ribulose 5-phosphate => 3,4-dihydroxy-2-butanone 4-phosphate + Formate + H+  (cytoplasm)
   Genes: ribB [b3041]

148. Riboflavin synthase (RBFSa), EC 2.5.1.78, 2.5.1.9
   4-(1-D-Ribitylamino)-5-aminouracil + 3,4-dihydroxy-2-butanone 4-phosphate => 6,7-Dimethyl-8-(1-D-ribityl)lumazine + 2 H2O + Phosphate  (cytoplasm)
   Genes: ribC [b1662]

149. Riboflavin synthase (RBFSb), EC 2.5.1.9
   2 6,7-Dimethyl-8-(1-D-ribityl)lumazine => 4-(1-D-Ribitylamino)-5-aminouracil + Riboflavin  (cytoplasm)
   Genes: ribE [b0415]

150. Flavin reductase (FLVR), EC 1.5.1.30, 1.5.1.41
   H+ + NADPH + Riboflavin => NADP+ + Reduced riboflavin  (cytoplasm)
   Genes: fre [b3844] or (cysI [b2763] and cysJ [b2764])

151. Flavin reductase (NAD) (FLVRx), EC 1.5.1.36, 1.5.1.41
   H+ + NADH + Riboflavin => NAD+ + Reduced riboflavin  (cytoplasm)
   Genes: fre [b3844]

152. Riboflavin kinase (RBFK), EC 2.7.1.26
   ATP + Riboflavin => ADP + FMN + H+  (cytoplasm)
   Genes: ribF [b0025]

153. FMN adenylyltransferase (FMNAT), EC 2.7.7.2
   ATP + FMN + H+ => FAD + Diphosphate  (cytoplasm)
   Genes: ribF [b0025]

154. FMN reductase (FMNRx), EC 1.5.1.-, 1.5.1.36, 1.5.1.39
   FMN + H+ + NADH => Reduced FMN + NAD+  (cytoplasm)
   Genes: ssuE [b0937] or fre [b3844]

155. FMN reductase (FMNRx2), EC 1.5.1.-, 1.5.1.38, 1.5.1.39
   FMN + H+ + NADPH => Reduced FMN + NADP+  (cytoplasm)
   Genes: fre [b3844] or ssuE [b0937] or (cysI [b2763] and cysJ [b2764])

156. 2,3-dihydroxybenzoylserine hydrolase (DHBSH)
   2,3-dihydroxybenzoylserine + H2O => 2,3-Dihydroxybenzoate + L-Serine  (cytoplasm)

157. 2,3-dihydro-2,3-dihydroxybenzoate dehydrogenase (DHBD), EC 1.3.1.28
   2,3-Dihydro-2,3-dihydroxybenzoate + NAD+ <=> 2,3-Dihydroxybenzoate + H+ + NADH  (cytoplasm)
   Genes: entA [b0596]

158. 2,3-dihydroxybenzoate adenylate synthase (DHBS), EC 2.7.7.58
   2,3-Dihydroxybenzoate + ATP + H+ => (2,3-Dihydroxybenzoyl)adenylate + Diphosphate  (cytoplasm)
   Genes: entE [b0594]

159. Enterochelin synthase (ENTCS)
   3 (2,3-Dihydroxybenzoyl)adenylate + 3 L-seryl-AMP => 6 AMP + Enterochelin + 9 H+  (cytoplasm)
   Genes: entD [b0583]

160. (L-seryl)adenylate synthase (SERASr)
   ATP + H+ + L-Serine <=> Diphosphate + L-seryl-AMP  (cytoplasm)
   Genes: entF [b0586]

161. 1-Deoxy-D-xylulose kinase (DXYLK), EC 2.7.1
   ATP + 1-deoxy-D-xylulose => ADP + 1-deoxy-D-xylulose 5-phosphate + H+  (cytoplasm)
   Genes: xylB [b3564]

162. Erythrose 4-phosphate dehydrogenase (E4PD), EC 1.2.1.72
   D-Erythrose 4-phosphate + H2O + NAD+ <=> 4-Phospho-D-erythronate + 2 H+ + NADH  (cytoplasm)
   Genes: epd [b2927] or gapA [b1779]

163. Erythronate 4-phosphate (4per) dehydrogenase (PERD), EC 1.1.1.290
   4-Phospho-D-erythronate + NAD+ <=> 2-Oxo-3-hydroxy-4-phosphobutanoate + H+ + NADH  (cytoplasm)
   Genes: pdxB [b2320]

164. FAD reductase (FADRx), EC 1.5.1.36, 1.5.1.37, 1.5.1.45
   FAD + H+ + NADH => FADH2 + NAD+  (cytoplasm)
   Genes: fre [b3844]

165. FAD reductase (FADRx2), EC 1.5.1.30, 1.5.1.45
   FAD + H+ + NADPH => FADH2 + NADP+  (cytoplasm)
   Genes: cysI [b2763] and cysJ [b2764]

166. GDP diphosphokinase (GDPDPK), EC 2.7.6.5
   ATP + GDP => AMP + H+ + Guanosine 3',5'-bis(diphosphate)  (cytoplasm)
   Genes: relA [b2784] or spoT [b3650]

167. Guanosine-3',5'-bis(diphosphate) 3'-diphosphatase (PPGPPDP), EC 3.1.7.2
   H2O + Guanosine 3',5'-bis(diphosphate) => GDP + Diphosphate  (cytoplasm)
   Genes: spoT [b3650]

168. GTP diphosphokinase (GTPDPK), EC 2.7.6.5
   ATP + GTP => AMP + Guanosine 3'-diphosphate 5'-triphosphate + H+  (cytoplasm)
   Genes: relA [b2784]

169. Guanosine 3'-diphosphate 5'-triphosphate 3'-diphosphatase (GDPTPDP), EC 3.1.7.2
   Guanosine 3'-diphosphate 5'-triphosphate + H2O => GTP + Diphosphate  (cytoplasm)
   Genes: spoT [b3650]

170. Guanosine-5'-triphosphate,3'-diphosphate diphosphatase (GTPDPDP), EC 3.6.1.11, 3.6.1.40
   Guanosine 3'-diphosphate 5'-triphosphate + H2O => H+ + Phosphate + Guanosine 3',5'-bis(diphosphate)  (cytoplasm)
   Genes: gpp [b3779]

171. Hydroxyethylthiazole kinase (HETZK), EC 2.7.1.50
   4-Methyl-5-(2-hydroxyethyl)-thiazole + ATP => ADP + 4-Methyl-5-(2-phosphoethyl)-thiazole + H+  (cytoplasm)
   Genes: thiM [b2104]

172. Hydroxymethylpyrimidine kinase (ATP) (HMPK1), EC 2.7.1.49
   4-Amino-5-hydroxymethyl-2-methylpyrimidine + ATP => ADP + 4-Amino-2-methyl-5-phosphomethylpyrimidine + H+  (cytoplasm)
   Genes: thiD [b2103] or pdxK [b2418]

173. Glutathione hydralase (periplasmic) (GTHRDHpp), EC 3.4.19, 3.4.19.13
   Reduced glutathione + H2O => Cys Gly + L-Glutamate  (periplasm)
   Genes: ggt [b3447]

174. GTP cyclohydrolase I (GTPCI), EC 3.5.4.16
   GTP + H2O => 2-Amino-4-hydroxy-6-(erythro-1,2,3-trihydroxypropyl)dihydropteridine triphosphate + Formate + H+  (cytoplasm)
   Genes: folE [b2153]

175. 6-carboxy-5,6,7,8-tetrahydropterin synthase (CPH4S), EC 4.1.2.50
   2-Amino-4-hydroxy-6-(erythro-1,2,3-trihydroxypropyl)dihydropteridine triphosphate + H2O => Acetaldehyde + 6-carboxy-5,6,7,8-tetrahydropterin + H+ + Inorganic triphosphate  (cytoplasm)
   Genes: queD [b2765]

176. 7-deaza-7-carboxyguanine synthase (CDGS), EC 4.3.99.3
   6-carboxy-5,6,7,8-tetrahydropterin + H+ => 7-deaza-7-carboxyguanine + Ammonium  (cytoplasm)

177. 7-cyano-7-carbaguanine synthase (CCGS), EC 6.3.4.20
   ATP + 7-deaza-7-carboxyguanine + Ammonium => ADP + H+ + H2O + Phosphate + 7-cyano-7-carbaguanine  (cytoplasm)
   Genes: queC [b0444]

178. 7-cyano-7-deazaguanine reductase (CDGR), EC 1.7.1.13
   3 H+ + 2 NADPH + 7-cyano-7-carbaguanine => 2 NADP+ + 7-aminomethyl-7-deazaguanine  (cytoplasm)
   Genes: queF [b2794]

179. Dihydroneopterin triphosphate pyrophosphatase (DNTPPA), EC 3.6.1.67
   2-Amino-4-hydroxy-6-(erythro-1,2,3-trihydroxypropyl)dihydropteridine triphosphate + H2O => Dihydroneopterin monophosphate + H+ + Diphosphate  (cytoplasm)
   Genes: mutT [b0099] or nudB [b1865]

180. Dihydroneopterin monophosphate dephosphorylase (DNMPPA), EC 3.6.1, 3.6.1.-
   Dihydroneopterin monophosphate + H2O => Dihydroneopterin + Phosphate  (cytoplasm)

181. Dihydroneopterin aldolase reversible (DHNPA2r), EC 4.1.2.25
   Dihydroneopterin <=> 6-hydroxymethyl dihydropterin + Glycolaldehyde  (cytoplasm)
   Genes: folB [b3058]

182. 6-hydroxymethyl-dihydropterin pyrophosphokinase (HPPK2), EC 2.7.6.3
   6-hydroxymethyl dihydropterin + ATP => 6-hydroxymethyl-dihydropterin pyrophosphate + AMP + H+  (cytoplasm)
   Genes: folK [b0142]

183. Dihydroneopterin epimerase (DHNPTE)
   Dihydroneopterin <=> Dihydromonapterin  (cytoplasm)
   Genes: folB [b3058]

184. Dihydromonapterin reductase (DHMPTR)
   Dihydromonapterin + H+ + NADPH => NADP+ + Tetrahydromonapterin  (cytoplasm)
   Genes: folM [b1606]

185. Dihydroneopterin triphosphate 2'-epimerase (DHPTPE), EC 5.1.99.
   2-Amino-4-hydroxy-6-(erythro-1,2,3-trihydroxypropyl)dihydropteridine triphosphate <=> Dihydromonapterin-triphosphate  (cytoplasm)
   Genes: folX [b2303]

186. GTP cyclohydrolase II (25drapp) (GTPCII2), EC 3.5.4.25
   GTP + 3 H2O => 2,5-Diamino-6-(ribosylamino)-4-(3H)-pyrimidinone 5'-phosphate + Formate + 2 H+ + Diphosphate  (cytoplasm)
   Genes: ribA [b1277]

187. Diaminohydroxyphosphoribosylaminopryrimidine deaminase (25drapp) (DHPPDA2), EC 3.5.4.26
   2,5-Diamino-6-(ribosylamino)-4-(3H)-pyrimidinone 5'-phosphate + H+ + H2O => 5-Amino-6-(5'-phosphoribosylamino)uracil + Ammonium  (cytoplasm)
   Genes: ribD [b0414]

188. 5-amino-6-(5-phosphoribosylamino)uracil reductase (APRAUR), EC 1.1.1.193
   5-Amino-6-(5'-phosphoribosylamino)uracil + H+ + NADPH => 5-Amino-6-(5'-phosphoribitylamino)uracil + NADP+  (cytoplasm)
   Genes: ribD [b0414]

189. Pyrimidine phosphatase (PMDPHT), EC 3.1.3.-, 3.1.3.104
   5-Amino-6-(5'-phosphoribitylamino)uracil + H2O => 4-(1-D-Ribitylamino)-5-aminouracil + Phosphate  (cytoplasm)

190. Lipoyl(octanoyl) transferase (LIPOCT)
   H+ + Octanoyl-ACP (n-C8:0ACP) => Acyl carrier protein + Octanoate (protein bound)  (cytoplasm)
   Genes: lipB [b0630]

191. Isochorismate synthase (ICHORS_copy1), EC 5.4.4.2
   Chorismate <=> Isochorismate  (cytoplasm)
   Genes: menF [b2265]

192. Isochorismatase (ICHORT), EC 3.3.2.1
   H2O + Isochorismate => 2,3-Dihydro-2,3-dihydroxybenzoate + Pyruvate  (cytoplasm)
   Genes: entB [b0595]

193. Isochorismate synthase (ICHORS_copy2), EC 5.4.4.2
   Chorismate => Isochorismate  (cytoplasm)
   Genes: entC [b0593]

194. Lipoate-ATP adenylate transferase (LIPATPT), EC 2.7.7.63, 6.3.1.20
   ATP + Lipoate => Lipoyl-AMP + Diphosphate  (cytoplasm)
   Genes: lplA [b4386]

195. Lipoyl-adenylate protein ligase (LIPAMPL)
   Lipoyl-AMP => AMP + Lipoate (protein bound)  (cytoplasm)
   Genes: lplA [b4386]

196. Malonyl-CoA methyltransferase (MALCOAMT)
   S-Adenosyl-L-methionine + Malonyl CoA => S-Adenosyl-L-homocysteine + Malonyl-CoA methyl ester  (cytoplasm)
   Genes: bioC [b0777]

197. 3-Oxo-glutaryl-[ACP] methyl ester synthase (OGMEACPS)
   Malonyl-[acyl-carrier protein] + Malonyl-CoA methyl ester + H+ => CO2 + CoA + 3-Oxo-glutaryl-[acyl-carrier protein] methyl ester  (cytoplasm)
   Genes: fabH [b1091]

198. 3-Oxo-glutaryl-[ACP] methyl ester reductase (OGMEACPR)
   3-Oxo-glutaryl-[acyl-carrier protein] methyl ester + H+ + NADPH => 3-Hydroxyglutaryl-[acyl-carrier protein] methyl ester + NADP+  (cytoplasm)
   Genes: fabG [b1093]

199. 3-Oxo-glutaryl-[ACP] methyl ester dehydratase (OGMEACPD), EC 4.2.1.59
   3-Hydroxyglutaryl-[acyl-carrier protein] methyl ester => Enoylglutaryl-[acyl-carrier protein] methyl ester + H2O  (cytoplasm)
   Genes: fabZ [b0180]

200. Enoylglutaryl-[ACP] methyl ester reductase (EGMEACPR), EC 1.3.1.10
   Enoylglutaryl-[acyl-carrier protein] methyl ester + H+ + NADPH => Glutaryl-[acyl-carrier protein] methyl ester + NADP+  (cytoplasm)
   Genes: fabI [b1288]

201. 3-Oxo-pimeloyl-[ACP] methyl ester synthase (OPMEACPS)
   Glutaryl-[acyl-carrier protein] methyl ester + Malonyl-[acyl-carrier protein] + H+ => Acyl carrier protein + CO2 + 3-Oxo-pimeloyl-[acyl-carrier protein] methyl ester  (cytoplasm)
   Genes: fabB [b2323]

202. 3-Oxo-pimeloyl-[ACP] methyl ester reductase (OPMEACPR)
   H+ + 3-Oxo-pimeloyl-[acyl-carrier protein] methyl ester + NADPH => 3-Hydroxypimeloyl-[acyl-carrier protein] methyl ester + NADP+  (cytoplasm)
   Genes: fabG [b1093]

203. 3-Oxo-pimeloyl-[ACP] methyl ester dehydratase (OPMEACPD), EC 4.2.1.59
   3-Hydroxypimeloyl-[acyl-carrier protein] methyl ester => Enoylpimeloyl-[acyl-carrier protein] methyl ester + H2O  (cytoplasm)
   Genes: fabZ [b0180]

204. Enoylpimeloyl-[ACP] methyl ester reductase (EPMEACPR), EC 1.3.1.10
   Enoylpimeloyl-[acyl-carrier protein] methyl ester + H+ + NADPH => NADP+ + Pimeloyl-[acyl-carrier protein] methyl ester  (cytoplasm)
   Genes: fabI [b1288]

205. Pimeloyl-[ACP] methyl ester esterase (PMEACPE), EC 3.1.1.85
   H2O + Pimeloyl-[acyl-carrier protein] methyl ester => Methanol + Pimeloyl-[acyl-carrier protein]  (cytoplasm)
   Genes: bioH [b3412]

206. 3-methyl-2-oxobutanoate hydroxymethyltransferase (MOHMT), EC 2.1.2.11
   3-Methyl-2-oxobutanoate + H2O + 5,10-Methylenetetrahydrofolate => 2-Dehydropantoate + 5,6,7,8-Tetrahydrofolate  (cytoplasm)
   Genes: panB [b0134]

207. 2-dehydropantoate 2-reductase (DPR), EC 1.1.1.169
   2-Dehydropantoate + H+ + NADPH => (R)-Pantoate + NADP+  (cytoplasm)
   Genes: panE [b0425] or ilvC [b3774]

208. NAD diphosphatase (NADDP), EC 3.6.1.22, 3.6.1.9
   H2O + NAD+ => AMP + 2 H+ + NMN  (cytoplasm)
   Genes: nudC [b3996] or ligA [b2411]

209. Nicotinamide-nucleotide adenylyltransferase (NMNAT), EC 2.7.7.1, 2.7.7.18
   ATP + H+ + NMN => NAD+ + Diphosphate  (cytoplasm)
   Genes: nadR [b4390] or nadD [b0639]

210. Nicotinamide-nucleotide amidase (NMNDA), EC 3.5.1.42
   H2O + NMN => Ammonium + Nicotinate D-ribonucleotide  (cytoplasm)

211. NMN nucleosidase (NMNN), EC 3.2.2.14
   H2O + NMN => H+ + Nicotinamide + Alpha-D-Ribose 5-phosphate  (cytoplasm)

212. Nicotinamidase (NNAM), EC 3.5.1.19
   H2O + Nicotinamide => Nicotinate + Ammonium  (cytoplasm)
   Genes: pncA [b1768]

213. NAD kinase (NADK), EC 2.7.1.23
   ATP + NAD+ => ADP + H+ + NADP+  (cytoplasm)
   Genes: nadK [b2615]

214. NAD nucleosidase (NADN), EC 3.2.2.5, 3.2.2.6, 3.5.1.-
   H2O + NAD+ => ADPribose + H+ + Nicotinamide  (cytoplasm)

215. NADP phosphatase (NADPPPS), EC 3.1.3.-, 3.1.3.1, 3.1.3.2
   H2O + NADP+ => NAD+ + Phosphate  (cytoplasm)

216. NAD synthase (nh3) (NADS1), EC 6.3.1.5, 6.3.5.1
   ATP + Deamino-NAD+ + Ammonium => AMP + H+ + NAD+ + Diphosphate  (cytoplasm)
   Genes: nadE [b1740]

217. Octanoate non-lipoylated apo domain ligase (OCTNLL)
   ATP + Octanoate (n-C8:0) + H+ => AMP + Octanoate (protein bound) + Diphosphate  (cytoplasm)
   Genes: lplA [b4386]

218. Thiamine kinase (TMK), EC 2.7.1.89
   ATP + Thiamin => ADP + H+ + Thiamin monophosphate  (cytoplasm)
   Genes: thiK [b1106]

219. Tyrosine lyase (TYRL), EC 4.1.99.19
   S-Adenosyl-L-methionine + NADPH + L-Tyrosine => P-Cresol + 5'-Deoxyadenosine + Dehydroglycine + H+ + L-Methionine + NADP+  (cytoplasm)
   Genes: thiG [b3991]